A KEGG organism pathway
Organism: Pseudomonas aeruginosa PA1R (Prokaryotes > Bacteria > other Gammaproteobacteria > Pseudomonas)
The steps and any description are KEGG's general ones. This genome's genes are matched to them by orthology.

Reaction sequence 1:
1) D-Fructose 6-phosphate => D-Glucosamine 6-phosphate. L-Glutamine + D-Fructose 6-phosphate <=> L-Glutamate + D-Glucosamine 6-phosphate (R00768, EC 2.6.1.16). Catalysed by glutamine---fructose-6-phosphate transaminase (isomerizing): PA1R_gp1615, PA1R_gp3490.
2) D-Glucosamine 6-phosphate <=> alpha-D-Glucosamine 1-phosphate. alpha-D-Glucosamine 1-phosphate <=> D-Glucosamine 6-phosphate (R02060, EC 5.4.2.10). Catalysed by phosphoglucosamine mutase: PA1R_gp2665.
3) alpha-D-Glucosamine 1-phosphate => N-Acetyl-alpha-D-glucosamine 1-phosphate. Acetyl-CoA + alpha-D-Glucosamine 1-phosphate <=> CoA + N-Acetyl-alpha-D-glucosamine 1-phosphate (R05332, EC 2.3.1.157). Catalysed by bifunctional UDP-N-acetylglucosamine pyrophosphorylase / glucosamine-1-phosphate N-acetyltransferase: PA1R_gp3493.
4) N-Acetyl-alpha-D-glucosamine 1-phosphate => UDP-N-acetyl-alpha-D-glucosamine. UTP + N-Acetyl-alpha-D-glucosamine 1-phosphate <=> Diphosphate + UDP-N-acetyl-alpha-D-glucosamine (R00416, EC 2.7.7.23). Catalysed by bifunctional UDP-N-acetylglucosamine pyrophosphorylase / glucosamine-1-phosphate N-acetyltransferase: PA1R_gp3493.
5) UDP-N-acetyl-alpha-D-glucosamine => UDP-N-acetyl-3-(1-carboxyvinyl)-D-glucosamine. Phosphoenolpyruvate + UDP-N-acetyl-alpha-D-glucosamine <=> UDP-N-acetyl-3-(1-carboxyvinyl)-D-glucosamine + Orthophosphate (R00660, EC 2.5.1.7). Catalysed by UDP-N-acetylglucosamine 1-carboxyvinyltransferase: PA1R_gp2350.
6) UDP-N-acetyl-3-(1-carboxyvinyl)-D-glucosamine => UDP-N-acetylmuramate. UDP-N-acetylmuramate + NAD+ <=> UDP-N-acetyl-3-(1-carboxyvinyl)-D-glucosamine + NADH + H+ (R03191, EC 1.3.1.98). Catalysed by UDP-N-acetylmuramate dehydrogenase: PA1R_gp0810. Alternatively: UDP-N-acetylmuramate + NADP+ <=> UDP-N-acetyl-3-(1-carboxyvinyl)-D-glucosamine + NADPH + H+ (R03192, EC 1.3.1.98). Catalysed by UDP-N-acetylmuramate dehydrogenase: PA1R_gp0810.

Reaction sequence 2:
1) 1,6-Anhydro-N-acetyl-beta-muramate => N-Acetylmuramic acid 6-phosphate. ATP + 1,6-Anhydro-N-acetyl-beta-muramate + H2O <=> ADP + N-Acetylmuramic acid 6-phosphate (R12755, EC 2.7.1.170). Catalysed by anhydro-N-acetylmuramic acid kinase: PA1R_gp4166.
2) N-Acetylmuramic acid 6-phosphate => N-Acetylmuramate. N-Acetylmuramic acid 6-phosphate + H2O <=> N-Acetylmuramate + Orthophosphate (R11785, EC 3.1.3.105). Catalysed by N-acetyl-D-muramate 6-phosphate phosphatase: PA1R_gp1003.
3) N-Acetylmuramate => N-Acetylmuramic acid alpha-1-phosphate. N-Acetylmuramate + ATP <=> N-Acetylmuramic acid alpha-1-phosphate + ADP (R11024, EC 2.7.1.221). Catalysed by N-acetylmuramate 1-kinase: PA1R_gp4107.
4) N-Acetylmuramic acid alpha-1-phosphate => UDP-N-acetylmuramate. N-Acetylmuramic acid alpha-1-phosphate + UTP <=> UDP-N-acetylmuramate + Diphosphate (R11025, EC 2.7.7.99). Catalysed by N-acetyl-alpha-D-muramate 1-phosphate uridylyltransferase: PA1R_gp4108.

Reaction sequence 3:
1) D-Fructose 6-phosphate <=> D-Mannose 6-phosphate. D-Mannose 6-phosphate <=> D-Fructose 6-phosphate (R00772, EC 5.3.1.8). Catalysed by mannose-1-phosphate guanylyltransferase / mannose-6-phosphate isomerase: PA1R_gp0033, PA1R_gp1370, PA1R_gp3387.
2) D-Mannose 6-phosphate <=> D-Mannose 1-phosphate (R01818, EC 5.4.2.8). Catalysed by phosphomannomutase / phosphoglucomutase: PA1R_gp3253.
3) D-Mannose 1-phosphate <=> GDP-mannose. GTP + D-Mannose 1-phosphate <=> Diphosphate + GDP-mannose (R00885, EC 2.7.7.13). Catalysed by mannose-1-phosphate guanylyltransferase / mannose-6-phosphate isomerase: PA1R_gp0033, PA1R_gp1370, PA1R_gp3387.

Reaction sequence 4 (genes listed for only part of it):
1) alpha-D-Glucose => alpha-D-Glucose 6-phosphate. ATP + alpha-D-Glucose <=> ADP + alpha-D-Glucose 6-phosphate (R01786, EC 2.7.1.2). Catalysed by glucokinase: PA1R_gp1024.
2) alpha-D-Glucose 6-phosphate <=> D-Glucose 1-phosphate. D-Glucose 1-phosphate <=> alpha-D-Glucose 6-phosphate (R00959, EC 5.4.2.2). Catalysed by phosphomannomutase / phosphoglucomutase: PA1R_gp3253.
3) D-Glucose 1-phosphate <=> UDP-glucose. Reaction R00289. No gene is listed for this step.

Further reactions:
UDP-glucose => UDP-glucuronate. UDP-glucose + H2O + 2 NAD+ <=> UDP-glucuronate + 2 NADH + 2 H+ (R00286, EC 1.1.1.22). Catalysed by UDPglucose 6-dehydrogenase: PA1R_gp1378.
UDP-glucose <=> UDP-alpha-D-galactose (R00291, EC 5.1.3.2). Catalysed by UDP-glucose 4-epimerase: PA1R_gp1957.
UDP-N-acetyl-alpha-D-glucosamine <=> UDP-N-acetyl-D-galactosamine (R00418, EC 5.1.3.7). Catalysed by UDP-N-acetylglucosamine/UDP-N-acetyl-alpha-D-glucosaminouronate 4-epimerase: PA1R_gp0990.
Chitin => N-Acetyl-D-glucosamine. Chitin + H2O <=> N-Acetyl-D-glucosamine + Chitin (R01206, EC 3.2.1.14). Catalysed by chitinase: PA1R_gp0101.
N-Acetyl-D-glucosamine 6-phosphate => D-Glucosamine 6-phosphate. N-Acetyl-D-glucosamine 6-phosphate + H2O <=> D-Glucosamine 6-phosphate + Acetate (R02059, EC 3.5.1.25). Catalysed by N-acetylglucosamine-6-phosphate deacetylase: PA1R_gp1614.
N-Acetyl-D-glucosamine => N-Acetyl-D-glucosamine 6-phosphate. Protein N(pi)-phospho-L-histidine + N-Acetyl-D-glucosamine <=> Protein histidine + N-Acetyl-D-glucosamine 6-phosphate (R05199, EC 2.7.1.193). Catalysed by N-acetylglucosamine PTS system EIICBA or EIICB component: PA1R_gp1617.
N-Acetyl-D-glucosamine => N-Acetyl-alpha-D-glucosamine 1-phosphate. N-Acetyl-D-glucosamine + ATP <=> N-Acetyl-alpha-D-glucosamine 1-phosphate + ADP (R08968, EC 2.7.1.162, 2.7.1.-). Catalysed by N-acetylmuramate 1-kinase: PA1R_gp4107.
Chitin => Chitobiose. Chitin + H2O <=> Chitobiose + Chitin (R02334, EC 3.2.1.14). Catalysed by chitinase: PA1R_gp0101.
Chitobiose => N-Acetyl-D-glucosamine. Chitobiose + H2O <=> 2 N-Acetyl-D-glucosamine (R00022, EC 3.2.1.52). Catalysed by beta-N-acetylhexosaminidase: PA1R_gp0838.
alpha-D-Glucose 6-phosphate <=> beta-D-Fructose 6-phosphate (R02740, EC 5.3.1.9). Catalysed by glucose-6-phosphate isomerase: PA1R_gp2648.
alpha-D-Glucose 6-phosphate <=> D-Fructose 6-phosphate (R13199, EC 5.3.1.9). Catalysed by glucose-6-phosphate isomerase: PA1R_gp2648.
D-Glucose 1-phosphate => dTDP-glucose. dTTP + D-Glucose 1-phosphate <=> Diphosphate + dTDP-glucose (R02328, EC 2.7.7.24). Catalysed by glucose-1-phosphate thymidylyltransferase: PA1R_gp3094.
GDP-mannose => GDP-D-mannuronate. GDP-mannose + H2O + 2 NAD+ <=> GDP-D-mannuronate + 2 NADH + 2 H+ (R00880, EC 1.1.1.132). Catalysed by GDP-mannose 6-dehydrogenase: PA1R_gp1358.
D-Fructose => D-Fructose 6-phosphate. ATP + D-Fructose <=> ADP + D-Fructose 6-phosphate (R00760, EC 2.7.1.4). Catalysed by fructokinase: PA1R_gp0143.

This pathway is Amino sugar and nucleotide sugar metabolism - Pseudomonas aeruginosa PA1R.
KEGG pathway paer00520
Class: Metabolism > Glycan biosynthesis and metabolism

Modules complete in this genome:
UDP-GlcNAc biosynthesis, prokaryotes, Fru-6P => UDP-GlcNAc (M00909)
UDP-MurNAc biosynthesis, Fru-6P => UDP-MurNAc (M00995)
UDP-MurNAc biosynthesis, anhMurNAc => UDP-MurNAc (M00996)
GDP-Man biosynthesis, Fru-6P => GDP-Man (M01000)
